Skeletal Muscle ['T3(81360)'] (ACabbia/tissueModels-distance): PHOSPHATIDYLINOSITOL PHOSPHATE METABOLISM
Organism: an organism or community that the file does not name
12 reactions and 12 genes.
The model file names no subsystems; reactions are grouped by the subsystem or pathway that their identifiers have in BiGG, VMH, KEGG or MetaCyc, so a group may be only a fragment of its pathway.

1. RE1447 (RE1447N), EC 3.1.3.66, 3.1.3.78
   H2O + 1-phosphatidyl-1D-myo-inositol 4,5-bisphosphate <=> 5 H+ + 1-phosphatidyl-1D-myo-inositol 5-phosphate(3-) + phosphate  (nucleus)

2. RE1448 (RE1448N)
   H2O + 1-phosphatidyl-1D-myo-inositol 5-phosphate(3-) <=> 1-phosphatidyl-1D-myo-inositol(1-) + phosphate  (nucleus)

3. RE2972 (RE2972G), EC 2.7.1.149
   ATP(4-) + 4 H+ + 1-phosphatidyl-1D-myo-inositol 5-phosphate(3-) => ADP(3-) + 1-phosphatidyl-1D-myo-inositol 4,5-bisphosphate  (Golgi apparatus)
   Genes: HGNC:8983 or HGNC:8984

4. RE2973 (RE2973G)
   ATP(4-) + 1-phosphatidyl-1D-myo-inositol 5-phosphate(3-) => ADP(3-) + H+ + 1-phosphatidyl-1D-myo-inositol 3,5-bisphosphate(5-)  (Golgi apparatus)
   Genes: HGNC:8971 or HGNC:8972 or HGNC:8973

5. RE1957 (RE1957G)
   ATP(4-) + 1-phosphatidyl-1D-myo-inositol 3,5-bisphosphate(5-) => ADP(3-) + H+ + 1-phosphatidyl-1D-myo-inositol 3,4,5-trisphosphate(7-)  (Golgi apparatus)
   Genes: HGNC:8994 or HGNC:8995 or HGNC:8996

6. RE2974 (RE2974G), EC 2.7.1.150
   ATP(4-) + 1-phosphatidyl-1D-myo-inositol 3-phosphate(3-) => ADP(3-) + H+ + 1-phosphatidyl-1D-myo-inositol 3,5-bisphosphate(5-)  (Golgi apparatus)
   Genes: HGNC:8994 or HGNC:8995 or HGNC:8996

7. RE3270 (RE3270C)
   H2O + 1-phosphatidyl-1D-myo-inositol 3-phosphate(3-) <=> 1-phosphatidyl-1D-myo-inositol(1-) + phosphate  (cytoplasm)

8. RE3273 (RE3273C)
   H2O + 1-phosphatidyl-1D-myo-inositol(1-) <=> H+ + myo-inositol + phosphatidate(2-)  (cytoplasm)
   Genes: HGNC:9068

9. RE1447 (RE1447M), EC 3.1.3.66, 3.1.3.78
   H2O + 1-phosphatidyl-1D-myo-inositol 4,5-bisphosphate <=> 5 H+ + 1-phosphatidyl-1D-myo-inositol 5-phosphate(3-) + phosphate  (mitochondrion)

10. RE2972 (RE2972M), EC 2.7.1.149
   ATP(4-) + 4 H+ + 1-phosphatidyl-1D-myo-inositol 5-phosphate(3-) => ADP(3-) + 1-phosphatidyl-1D-myo-inositol 4,5-bisphosphate  (mitochondrion)
   Genes: HGNC:8983 or HGNC:8984

11. RE1957 (RE1957R)
   ATP(4-) + 1-phosphatidyl-1D-myo-inositol 3,5-bisphosphate(5-) => ADP(3-) + H+ + 1-phosphatidyl-1D-myo-inositol 3,4,5-trisphosphate(7-)  (endoplasmic reticulum)
   Genes: HGNC:23786 or HGNC:8997 or HGNC:8998

12. RE3268 (RE3268R)
   H2O + 1-phosphatidyl-1D-myo-inositol 3,4,5-trisphosphate(7-) <=> 1-phosphatidyl-1D-myo-inositol 3,5-bisphosphate(5-) + phosphate  (endoplasmic reticulum)